SRR9222392.asm1 (Gibbons-Lab/2021_microbiome_course_data): Transport (part 1 of 2)
Organism: an organism or community that the file does not name
184 reactions and 166 genes.
The model file names no subsystems; reactions are grouped by the subsystem or pathway that their identifiers have in BiGG, VMH, KEGG or MetaCyc, so a group may be only a fragment of its pathway.

reaction | equation | compartment | EC | gene rule | PMID
2HXMPt6: 2  hydroxymethyl phenol transport inout via proton symport | 2 Hydroxymethyl phenol [extracellular space] + H+ [extracellular space] <-> 2 Hydroxymethyl phenol [cytosol] + H+ [cytosol] | several | - | - | -
2OBUT_Et: 2-Oxobutanoate transport (transport mechanism unknown - evidence from biolog data) | 2-Oxobutanoate [extracellular space] <-> 2-Oxobutanoate [cytosol] | several | - | - | -
2PGLYCt6: 2 Phosphoglycolate transport inout via proton symport | 2-Phosphoglycolate [extracellular space] + H+ [extracellular space] <-> 2-Phosphoglycolate [cytosol] + H+ [cytosol] | several | - | - | -
3CMPt6: 3  CMP transport in via proton symport | 3 CMP [extracellular space] + H+ [extracellular space] -> 3 CMP [cytosol] + H+ [cytosol] | several | - | - | -
3MBAt6: 3 methylbutanoic acid transport H symport | 3 methylbutanoic acid [cytosol] + H+ [cytosol] <-> 3 methylbutanoic acid [extracellular space] + H+ [extracellular space] | several | - | - | -
3UMPt6: 3  UMP transport in via proton symport | 3 UMP [extracellular space] + H+ [extracellular space] -> 3 UMP [cytosol] + H+ [cytosol] | several | - | - | -
4HBAt: MNXR68734 | 4-Hydroxy-benzyl alcohol [extracellular space] <-> 4-Hydroxy-benzyl alcohol [cytosol] | several | - | - | -
4HPRO_LT_Et: Trans-4-Hydroxy-L-proline transport (transport mechanism unknown - evidence from biolog data) | Trans 4 Hydroxy L proline [extracellular space] <-> Trans 4 Hydroxy L proline [cytosol] | several | - | - | -
ACAC_Et: Acetoacetate transport (transport mechanism unknown - evidence from biolog data) | Acetoacetate [extracellular space] <-> Acetoacetate [cytosol] | several | - | - | -
ACGApts: N-Acetyl-D-glucosamine transport via PEP:Pyr PTS | N-Acetyl-D-glucosamine [extracellular space] + Phosphoenolpyruvate [cytosol] -> N-Acetyl-D-glucosamine 6-phosphate [cytosol] + Pyruvate [cytosol] | several | - | k79_699_49 or (k79_719_71 and k79_719_72) or (k79_611_134 and k79_719_71 and k79_719_72) or (k79_611_134 and k79_719_71 and k79_719_72 and k79_719_74) | -
GALpts: Galactose transport via PTS | D-Galactose [extracellular space] + Phosphoenolpyruvate [cytosol] <-> D-Galactose 6-phosphate [cytosol] + Pyruvate [cytosol] | several | - | k79_719_71 and k79_719_72 and k79_845_2 and k79_845_7 | -
LACpts: Lactose transport via PEP:Pyr PTS | Lactose [extracellular space] + Phosphoenolpyruvate [cytosol] <-> Lactose-6-phosphate [cytosol] + Pyruvate [cytosol] | several | - | k79_845_2 and k79_845_7 | -
ADNt2: Adenosine transport in via proton symport | Adenosine [extracellular space] + H+ [extracellular space] -> Adenosine [cytosol] + H+ [cytosol] | several | - | k79_611_98 | -
ALAabc: L-alanine transport via ABC system | L-Alanine [extracellular space] + ATP [cytosol] + H2O [cytosol] -> ADP [cytosol] + L-Alanine [cytosol] + H+ [cytosol] + Phosphate [cytosol] | several | - | k79_352_57 or k79_611_77 or k79_755_10 or k79_80_6 or (k79_403_26 and k79_878_18) | -
ARBTpts: Arbutin transport via PEPPyr PTS | Arbutin [extracellular space] + Phosphoenolpyruvate [cytosol] -> Arbutin 6-phosphate [cytosol] + Pyruvate [cytosol] | several | - | (k79_719_71 and k79_719_72) or (k79_719_71 and k79_719_73) or (k79_699_49 and k79_719_71 and k79_719_72) | -
ARBabc: L-arabinose transport via ABC system | L-Arabinose [extracellular space] + ATP [cytosol] + H2O [cytosol] -> ADP [cytosol] + L-Arabinose [cytosol] + H+ [cytosol] + Phosphate [cytosol] | several | 3.6.3.17 | k79_298_27 and k79_862_46 | -
ARBt2r: L-arabinose transport via proton symport | L-Arabinose [extracellular space] + H+ [extracellular space] -> L-Arabinose [cytosol] + H+ [cytosol] | several | - | k79_568_5 or k79_862_50 | -
ASCBpts: L-ascorbate transport via PEP:Pyr PTS | L-Ascorbate [extracellular space] + Phosphoenolpyruvate [cytosol] -> L-ascorbate-6-phosphate [cytosol] + Pyruvate [cytosol] | several | - | k79_462_10 and k79_719_71 and k79_719_72 | -
ASPabc: L-aspartate transport via ABC system | L-Aspartate [extracellular space] + ATP [cytosol] + H2O [cytosol] -> ADP [cytosol] + L-Aspartate [cytosol] + H+ [cytosol] + Phosphate [cytosol] | several | 3.6.3.21 | k79_352_57 or k79_611_77 or k79_755_10 or k79_80_6 or (k79_80_5 and k79_80_6) or (k79_518_31 and k79_755_11 and k79_816_23) | -
ASPt2r: L aspartate reversible transport via proton symport | L-Aspartate [extracellular space] + H+ [extracellular space] -> L-Aspartate [cytosol] + H+ [cytosol] | several | - | k79_797_18 or k79_845_62 | -
BTNt: Biotin ABC transporter | ATP [cytosol] + Biotin [extracellular space] + H2O [cytosol] -> ADP [cytosol] + Biotin [cytosol] + H+ [cytosol] + Phosphate [cytosol] | several | - | k79_174_4 and k79_174_5 and k79_174_6 and k79_645_52 | -
CA2abc1: Calcium efflux  via ABC system | ATP [cytosol] + Calcium [cytosol] + H2O [cytosol] -> ADP [cytosol] + Calcium [extracellular space] + H+ [cytosol] + Phosphate [cytosol] | several | 3.6.3.8 | k79_298_24 or k79_868_9 | -
CAt4: Calcium transport inout via proton antiporter | Calcium [cytosol] + H+ [extracellular space] -> Calcium [extracellular space] + H+ [cytosol] | several | - | k79_845_47 | -
CD2abc1: Cadmium transport out via ABC system | ATP [cytosol] + Cadmium [cytosol] + H2O [cytosol] -> ADP [cytosol] + Cadmium [extracellular space] + H+ [cytosol] + Phosphate [cytosol] | several | 3.6.3.3, 3.6.3.46 | k79_699_20 or k79_699_36 | -
CELLBabc: Cellobiose transport via ATP transporter | ATP [cytosol] + Cellobiose [extracellular space] + H2O [cytosol] -> ADP [cytosol] + Cellobiose [cytosol] + H+ [cytosol] + Phosphate [cytosol] | several | - | k79_719_19 | -
CHOLSabc_1: Choline sulfate transport in via ABC system | ATP [cytosol] + Choline sulfate [extracellular space] + H2O [cytosol] -> ADP [cytosol] + Choline sulfate [cytosol] + H+ [cytosol] + Phosphate [cytosol] | several | - | k79_339_26 or k79_568_8 | -
COAt | CoA [extracellular space] <-> CoA [cytosol] | several | - | - | -
CRNabc: L-carnitine transport via ABC system | ATP [cytosol] + L-Carnitine [extracellular space] + H2O [cytosol] -> ADP [cytosol] + L-Carnitine [cytosol] + H+ [cytosol] + Phosphate [cytosol] | several | - | k79_339_26 or k79_568_8 | -
CYSabc: L-cysteine transport via ABC system | ATP [cytosol] + L-Cysteine [extracellular space] + H2O [cytosol] -> ADP [cytosol] + L-Cysteine [cytosol] + H+ [cytosol] + Phosphate [cytosol] | several | 3.6.3.21 | k79_352_57 or k79_611_77 or k79_755_10 or k79_80_6 or (k79_352_57 and k79_755_10) | -
CYTDt2: Cytidine transport in via proton symport | Cytidine [extracellular space] + H+ [extracellular space] -> Cytidine [cytosol] + H+ [cytosol] | several | - | k79_611_98 | -
Clt: Major Facilitator(MFS) TCDB:2.A.1.14.6 | Chloride [extracellular space] <-> Chloride [cytosol] | several | - | k79_614_58 | -
DALAt2r: D-alanine transport via proton symport | D-Alanine [extracellular space] + H+ [extracellular space] -> D-Alanine [cytosol] + H+ [cytosol] | several | - | k79_298_6 or k79_797_23 | -
DDCAt2pp: Dodecanoate transport via proton symport | Dodecanoate (n-C12:0) [periplasm] + H+ [periplasm] -> Dodecanoate (n-C12:0) [cytosol] + H+ [cytosol] | several | - | - | -
DEXTRINt2: Dextrin transport in via proton symport | Dextrin [extracellular space] + H+ [extracellular space] -> Dextrin [cytosol] + H+ [cytosol] | several | - | - | -
DIACTt: Diacetyl diffusion | Diacetyl [cytosol] <-> Diacetyl [extracellular space] | several | - | - | -
DIPEPabc1: Dipeptide transport via ABC system  ala asp | Ala L asp L [extracellular space] + ATP [cytosol] + H2O [cytosol] -> ADP [cytosol] + Ala L asp L [cytosol] + H+ [cytosol] + Phosphate [cytosol] | several | - | k79_614_9 and k79_793_5 and k79_793_6 and k79_793_7 | -
DIPEPabc10: Dipeptide transport via ABC system  gly glu | ATP [cytosol] + Gly glu L [extracellular space] + H2O [cytosol] -> ADP [cytosol] + Gly glu L [cytosol] + H+ [cytosol] + Phosphate [cytosol] | several | - | k79_614_9 and k79_793_5 and k79_793_6 and k79_793_7 | -
DIPEPabc12: Dipeptide transport via ABC system  met ala | ATP [cytosol] + H2O [cytosol] + Met L ala L C8H16N2O3S [extracellular space] -> ADP [cytosol] + H+ [cytosol] + Met L ala L C8H16N2O3S [cytosol] + Phosphate [cytosol] | several | - | k79_614_9 and k79_793_5 and k79_793_6 and k79_793_7 | -
DIPEPabc13: Dipeptide transport via ABC system  gly asp | ATP [cytosol] + Gly asp L [extracellular space] + H2O [cytosol] -> ADP [cytosol] + Gly asp L [cytosol] + H+ [cytosol] + Phosphate [cytosol] | several | - | k79_614_9 and k79_793_5 and k79_793_6 and k79_793_7 | -
DIPEPabc14: Dipeptide transport via ABC system  gly pro L | ATP [cytosol] + Gly pro L C7H12N2O3 [extracellular space] + H2O [cytosol] -> ADP [cytosol] + Gly pro L C7H12N2O3 [cytosol] + H+ [cytosol] + Phosphate [cytosol] | several | - | k79_614_9 and k79_793_5 and k79_793_6 and k79_793_7 | -
DIPEPabc15: Dipeptide transport via ABC system  cgly | ATP [cytosol] + Cys Gly [extracellular space] + H2O [cytosol] -> ADP [cytosol] + Cys Gly [cytosol] + H+ [cytosol] + Phosphate [cytosol] | several | - | k79_614_9 and k79_793_5 and k79_793_6 and k79_793_7 | -
DIPEPabc3: Dipeptide transport via ABC system  ala glu | Ala L glu L [extracellular space] + ATP [cytosol] + H2O [cytosol] -> ADP [cytosol] + Ala L glu L [cytosol] + H+ [cytosol] + Phosphate [cytosol] | several | - | k79_614_9 and k79_793_5 and k79_793_6 and k79_793_7 | -
DIPEPabc8: Dipeptide transport via ABC system  gly asn | ATP [cytosol] + Gly asn L [extracellular space] + H2O [cytosol] -> ADP [cytosol] + Gly asn L [cytosol] + H+ [cytosol] + Phosphate [cytosol] | several | - | k79_614_9 and k79_793_5 and k79_793_6 and k79_793_7 | -
DRIBtex_1: 5-Deoxy-D-ribose transport by diffusion | 5'-deoxyribose [cytosol] -> 5'-deoxyribose [extracellular space] | several | - | - | -
DSERt2: D-serine transport via proton symport | H+ [extracellular space] + D-Serine [extracellular space] -> H+ [cytosol] + D-Serine [cytosol] | several | - | k79_797_23 | -
DXYLUDtex: 1-deoxy-d-xyluose transport | 1-deoxy-D-xylulose [extracellular space] <-> 1-deoxy-D-xylulose [periplasm] | several | - | - | -
FE2abc: Iron (II) transport via ABC system | ATP [cytosol] + Fe2+ [extracellular space] + H2O [cytosol] -> ADP [cytosol] + Fe2+ [cytosol] + H+ [cytosol] + Phosphate [cytosol] | several | - | k79_240_14 or k79_255_1 or k79_403_38 or k79_403_39 or k79_403_40 or k79_403_41 or (k79_255_1 and k79_255_2) or (k79_699_149 and k79_699_150) or (k79_699_148 and k79_699_150 and k79_699_151) or (k79_699_149 and k79_699_150 and k79_699_151) | -
FE3DCITabc: Iron transport from ferric-dicitrate via ABC system | ATP [cytosol] + Fe(III)dicitrate [extracellular space] + H2O [cytosol] -> ADP [cytosol] + 2 Citrate [cytosol] + Iron (Fe3+) [cytosol] + H+ [cytosol] + Phosphate [cytosol] | several | - | k79_699_148 and k79_699_150 | -
FE3abc: Iron (III) transport via ABC system | ATP [cytosol] + Iron (Fe3+) [extracellular space] + H2O [cytosol] -> ADP [cytosol] + Iron (Fe3+) [cytosol] + H+ [cytosol] + Phosphate [cytosol] | several | 3.6.3.30 | k79_699_114 or k79_699_115 or k79_699_76 or k79_868_44 or k79_868_97 or (k79_699_114 and k79_699_115) or (k79_699_114 and k79_868_44) or (k79_699_115 and k79_699_76) or (k79_699_150 and k79_699_151) or (k79_699_76 and k79_868_44) | -
FEDCabc: Iron  III  dicitrate transport via ABC system | ATP [cytosol] + 2 Citrate [extracellular space] + Iron (Fe3+) [extracellular space] + H2O [cytosol] -> ADP [cytosol] + 2 Citrate [cytosol] + Iron (Fe3+) [cytosol] + H+ [cytosol] + Phosphate [cytosol] | several | - | k79_699_149 or (k79_699_114 and k79_699_115) or (k79_699_149 and k79_699_150) | -
FORt2: Formate transport in via proton symport | Formate [extracellular space] + H+ [extracellular space] -> Formate [cytosol] + H+ [cytosol] | several | - | k79_736_23 | -
FRUpts: D-fructose transport via PEP:Pyr PTS | D-Fructose [extracellular space] + Phosphoenolpyruvate [cytosol] -> D-Fructose 1-phosphate [cytosol] + Pyruvate [cytosol] | several | - | k79_778_17 or k79_868_30 or (k79_286_36 and k79_286_38) or (k79_286_37 and k79_286_38) or (k79_286_37 and k79_726_6) or (k79_462_10 and k79_462_11) or (k79_719_71 and k79_719_72) or (k79_286_36 and k79_286_37 and k79_286_38) or (k79_286_37 and k79_719_71 and k79_719_72) or (k79_286_38 and k79_719_71 and k79_719_72) or (k79_719_71 and k79_719_72 and k79_778_17) or (k79_286_36 and k79_286_37 and k79_286_38 and k79_719_71 and k79_719_72) | -
FUMt2r: Fumarate reversible transport via symport | Fumarate [extracellular space] + H+ [extracellular space] -> Fumarate [cytosol] + H+ [cytosol] | several | - | k79_797_18 | -
GALCTRt2: Galactarate transport in via proton symport | D Galactarate [extracellular space] + H+ [extracellular space] -> D Galactarate [cytosol] + H+ [cytosol] | several | - | - | -
GALCT_D_Et: D-Galactarate transport (transport mechanism unknown - evidence from biolog data) | D-Galactarate [extracellular space] <-> D-Galactarate [cytosol] | several | - | - | -
GALMAN4abc: Galactomannan transport via ABC system | ATP [cytosol] + Galactomannan(n=4 repeat units mannose, alpha-1,4 man) [extracellular space] + H2O [cytosol] -> ADP [cytosol] + Galactomannan(n=4 repeat units mannose, alpha-1,4 man) [cytosol] + H+ [cytosol] + Phosphate [cytosol] | several | - | k79_298_77 and k79_614_11 and k79_719_17 and k79_793_5 and k79_793_7 | -
GALMAN6abc: Galactomannan transport via ABC system | ATP [cytosol] + Galactomannan(n=6 repeat units mannose, alpha-1,4 man) [extracellular space] + H2O [cytosol] -> ADP [cytosol] + Galactomannan(n=6 repeat units mannose, alpha-1,4 man) [cytosol] + H+ [cytosol] + Phosphate [cytosol] | several | - | k79_298_77 and k79_614_11 and k79_719_17 and k79_793_5 and k79_793_7 | -
GALTpts: Galactitol transport via PEP:Pyr PTS | Galactitol [extracellular space] + Phosphoenolpyruvate [cytosol] -> Galactitol 1-phosphate [cytosol] + Pyruvate [cytosol] | several | - | k79_719_71 and k79_719_72 | -
GALURt2r: D-galacturonate transport via proton symport, reversible | D-Galacturonate [extracellular space] + H+ [extracellular space] -> D-Galacturonate [cytosol] + H+ [cytosol] | several | - | k79_695_27 | -
GALabc: D-galactose transport via ABC system | ATP [cytosol] + D-Galactose [extracellular space] + H2O [cytosol] -> ADP [cytosol] + D-Galactose [cytosol] + H+ [cytosol] + Phosphate [cytosol] | several | 3.6.3.17 | k79_862_2 and k79_862_3 | -
GALt2: D galactose transport in via proton symport | D-Galactose [extracellular space] + H+ [extracellular space] -> D-Galactose [cytosol] + H+ [cytosol] | several | - | k79_862_50 | -
GAMpts: D-glucosamine transport via PEP:Pyr PTS | D-Glucosamine [extracellular space] + Phosphoenolpyruvate [cytosol] -> D-Glucosamine 6-phosphate [cytosol] + Pyruvate [cytosol] | several | - | k79_699_49 or k79_862_36 or (k79_719_71 and k79_719_72) or (k79_719_71 and k79_719_72 and k79_719_74) | -
GLCMAN4abc: Glucomannan transport via ABC system | ATP [cytosol] + Glucomannan (n=4 repeat units, glc beta-1,4 man) [extracellular space] + H2O [cytosol] -> ADP [cytosol] + Glucomannan (n=4 repeat units, glc beta-1,4 man) [cytosol] + H+ [cytosol] + Phosphate [cytosol] | several | - | k79_298_77 and k79_614_11 and k79_719_17 and k79_793_5 and k79_793_7 | -
GLCMAN6abc: Glucomannan transport via ABC system | ATP [cytosol] + Glucomannan (n=6 repeat units, glc beta-1,4 man) [extracellular space] + H2O [cytosol] -> ADP [cytosol] + Glucomannan (n=6 repeat units, glc beta-1,4 man) [cytosol] + H+ [cytosol] + Phosphate [cytosol] | several | - | k79_298_77 and k79_614_11 and k79_719_17 and k79_793_5 and k79_793_7 | -
GLCNt2r: D-gluconate transport via proton symport, reversible | D-Gluconate [extracellular space] + H+ [extracellular space] -> D-Gluconate [cytosol] + H+ [cytosol] | several | - | k79_352_10 | -
GLCURt2r: D-glucuronate transport via proton symport, reversible | D-Glucuronate [extracellular space] + H+ [extracellular space] -> D-Glucuronate [cytosol] + H+ [cytosol] | several | - | k79_695_27 | -
GLCabc: D-glucose transport via ABC system | ATP [cytosol] + D-Glucose [extracellular space] + H2O [cytosol] -> ADP [cytosol] + D-Glucose [cytosol] + H+ [cytosol] + Phosphate [cytosol] | several | 3.6.3.17 | (k79_568_4 and k79_862_46) or (k79_80_3 and k79_862_47) or (k79_862_2 and k79_862_3) or (k79_80_3 and k79_862_45 and k79_862_46 and k79_862_47) | -
GLCpts: D-glucose transport via PEP:Pyr PTS | D-Glucose [extracellular space] + Phosphoenolpyruvate [cytosol] -> D-Glucose 6-phosphate [cytosol] + Pyruvate [cytosol] | several | - | k79_699_49 or (k79_719_71 and k79_719_72) or (k79_719_73 and k79_719_74) or (k79_286_37 and k79_719_71 and k79_719_72) or (k79_286_38 and k79_719_71 and k79_719_72) or (k79_719_71 and k79_719_72 and k79_719_74) or (k79_645_35 and k79_719_71 and k79_719_72 and k79_719_74) | -
GLNabc: L-glutamine transport via ABC system | ATP [cytosol] + L-Glutamine [extracellular space] + H2O [cytosol] -> ADP [cytosol] + L-Glutamine [cytosol] + H+ [cytosol] + Phosphate [cytosol] | several | 3.6.3.21 | k79_339_23 or k79_352_57 or k79_611_77 or k79_755_10 or k79_80_6 or (k79_352_57 and k79_755_10) or (k79_352_57 and k79_80_6) or (k79_352_56 and k79_352_57 and k79_80_5) or (k79_816_20 and k79_816_21 and k79_816_22 and k79_816_23) | -
GLUCAN2abc: Glucan transport via ATP transporter | ATP [cytosol] + Beta-1,3/1,4-glucan (Barley, n=6, Glc beta1->3,4 Glc) [extracellular space] + H2O [cytosol] -> ADP [cytosol] + Beta-1,3/1,4-glucan (Barley, n=6, Glc beta1->3,4 Glc) [cytosol] + H+ [cytosol] + Phosphate [cytosol] | several | - | - | -
GLUCANabc: Glucan transport via ATP transporter | ATP [cytosol] + Beta-1,3/1,4-glucan (Barley, n=4, Glc beta1->3,4 Glc) [extracellular space] + H2O [cytosol] -> ADP [cytosol] + Beta-1,3/1,4-glucan (Barley, n=4, Glc beta1->3,4 Glc) [cytosol] + H+ [cytosol] + Phosphate [cytosol] | several | - | - | -
GLUabc: L-glutamate transport via ABC system | ATP [cytosol] + L-Glutamate [extracellular space] + H2O [cytosol] -> ADP [cytosol] + L-Glutamate [cytosol] + H+ [cytosol] + Phosphate [cytosol] | several | 3.6.3.21 | k79_352_57 or k79_611_77 or k79_755_10 or k79_80_6 or (k79_352_57 and k79_80_6) or (k79_80_5 and k79_80_6) or (k79_518_31 and k79_755_11 and k79_816_23) | -
GLUt2r: L glutamate transport via proton symport  reversible | L-Glutamate [extracellular space] + H+ [extracellular space] -> L-Glutamate [cytosol] + H+ [cytosol] | several | - | k79_797_18 or k79_845_62 | -
GLUt4: Na+/glutamate symport | L-Glutamate [extracellular space] + Sodium [extracellular space] -> L-Glutamate [cytosol] + Sodium [cytosol] | several | - | k79_797_18 or k79_845_62 | -
GLYBabc: Glycine betaine transport via ABC system | ATP [cytosol] + Glycine betaine [extracellular space] + H2O [cytosol] -> ADP [cytosol] + Glycine betaine [cytosol] + H+ [cytosol] + Phosphate [cytosol] | several | - | k79_403_118 or k79_568_8 or k79_845_90 or k79_884_44 or (k79_568_8 and k79_868_46) | -
GLYC3Pabc: Sn-Glycerol 3-phosphate transport via ABC system | ATP [cytosol] + Glycerol 3-phosphate [extracellular space] + H2O [cytosol] -> ADP [cytosol] + Glycerol 3-phosphate [cytosol] + H+ [cytosol] + Phosphate [cytosol] | several | 3.6.3.20 | (k79_298_28 and k79_845_27 and k79_845_28) or (k79_568_5 and k79_80_3 and k79_845_28) | -
GLYabcpp: Glycine transport via ABC system | ATP [cytosol] + Glycine [periplasm] + H2O [cytosol] -> ADP [cytosol] + Glycine [cytosol] + H+ [cytosol] + Phosphate [cytosol] | several | - | k79_884_31 or (k79_755_11 and k79_80_6) | -
GTHRDt2_1: Glutathione transport | ATP [cytosol] + Reduced glutathione [extracellular space] + H2O [cytosol] -> ADP [cytosol] + Reduced glutathione [cytosol] + H+ [cytosol] + Phosphate [cytosol] | several | - | (k79_352_57 and k79_755_10) or (k79_352_57 and k79_80_6) or (k79_719_20 and k79_719_21) or (k79_719_20 and k79_793_8) or (k79_719_21 and k79_793_6) or (k79_719_19 and k79_719_20 and k79_719_21) or (k79_719_19 and k79_719_21 and k79_793_6) or (k79_719_20 and k79_719_21 and k79_793_7) or (k79_719_21 and k79_793_6 and k79_793_7) | -
H2St1: H2s transport (diffusion) | Hydrogen sulfide [cytosol] <-> Hydrogen sulfide [extracellular space] | several | - | none (spontaneous) | -
HCO3abc: Bicarbonate transport via ABC | ATP [cytosol] + H2O [cytosol] + Bicarbonate [extracellular space] -> ADP [cytosol] + H+ [cytosol] + Bicarbonate [cytosol] + Phosphate [cytosol] | several | - | k79_568_8 | -
HEMEti: Heme transport via ABC system | ATP [cytosol] + H2O [cytosol] + Protoheme [extracellular space] -> ADP [cytosol] + H+ [cytosol] + Protoheme [cytosol] + Phosphate [cytosol] | several | 3.6.3.41 | k79_699_76 or (k79_699_149 and k79_699_150) | -
HEXSabc: Hexanesulfonate transport via ABC system | ATP [cytosol] + H2O [cytosol] + Hexanesulfonate [extracellular space] -> ADP [cytosol] + H+ [cytosol] + Hexanesulfonate [cytosol] + Phosphate [cytosol] | several | - | k79_403_118 | -
HGt: Mercury transport | Mercury charged 2 [extracellular space] <-> Mercury charged 2 [cytosol] | several | - | k79_699_37 | -
HISabc: L-histidine transport via ABC system | ATP [cytosol] + H2O [cytosol] + L-Histidine [extracellular space] -> ADP [cytosol] + H+ [cytosol] + L-Histidine [cytosol] + Phosphate [cytosol] | several | 3.6.3.21 | k79_352_57 or k79_611_77 or k79_755_10 or k79_80_6 | -
HMPPtr: Hydroxymethl pyrimidine phosphate ABC transport | 4-Amino-5-hydroxymethyl-2-methylpyrimidine [extracellular space] + ATP [cytosol] + H2O [cytosol] -> 4-Amino-5-hydroxymethyl-2-methylpyrimidine [cytosol] + ADP [cytosol] + H+ [cytosol] + Phosphate [cytosol] | several | - | k79_343_16 or (k79_343_16 and k79_343_17) | -
HQNt6: Hydroquinone transport inout via proton symport | H+ [extracellular space] + Hydroquinone [extracellular space] <-> H+ [cytosol] + Hydroquinone [cytosol] | several | - | - | -
ID3ACALDt: Indoleacetaldehyde transport  extracellular | Indole 3 acetaldehyde [cytosol] <-> Indole 3 acetaldehyde [extracellular space] | several | - | - | -
ILEabc: L-isoleucine transport via ABC system | ATP [cytosol] + H2O [cytosol] + L-Isoleucine [extracellular space] -> ADP [cytosol] + H+ [cytosol] + L-Isoleucine [cytosol] + Phosphate [cytosol] | several | - | k79_352_57 or k79_611_77 or k79_755_10 or k79_80_6 or (k79_403_26 and k79_878_18) | -
ILEt2r: L isoleucine reversible transport via proton symport | H+ [extracellular space] + L-Isoleucine [extracellular space] -> H+ [cytosol] + L-Isoleucine [cytosol] | several | - | k79_611_126 | -
INOST_Et: Myo-Inositol transport (transport mechanism unknown - evidence from biolog data) | Myo-Inositol [extracellular space] <-> Myo-Inositol [cytosol] | several | - | - | -
INSTabc: Inositol transport in via ABC transport | ATP [cytosol] + H2O [cytosol] + Myo-Inositol [extracellular space] -> ADP [cytosol] + H+ [cytosol] + Myo-Inositol [cytosol] + Phosphate [cytosol] | several | - | k79_298_27 and k79_568_6 | -
INSt2: Inosine transport in via proton symport | H+ [extracellular space] + Inosine [extracellular space] -> H+ [cytosol] + Inosine [cytosol] | several | - | k79_611_98 | -
LCTSabc: Lactose transport via ABC system (import) | ATP [cytosol] + H2O [cytosol] + Lactose [extracellular space] -> ADP [cytosol] + H+ [cytosol] + Lactose [cytosol] + Phosphate [cytosol] | several | - | k79_298_78 or (k79_343_22 and k79_343_23) or (k79_568_4 and k79_862_46) | -
LCYSTabc: Cysteate transport via ABC system | L-Cysteate [extracellular space] + ATP [cytosol] + H2O [cytosol] -> L-Cysteate [cytosol] + ADP [cytosol] + H+ [cytosol] + Phosphate [cytosol] | several | - | k79_403_118 | -
LEUabc: L-leucine transport via ABC system | ATP [cytosol] + H2O [cytosol] + L-Leucine [extracellular space] -> ADP [cytosol] + H+ [cytosol] + L-Leucine [cytosol] + Phosphate [cytosol] | several | - | k79_352_57 or k79_611_77 or k79_755_10 or k79_80_6 or (k79_403_26 and k79_878_18) | -